Histidine metabolism in an organism or community that the file does not name
Subsystem of RBC-GEM (akey7/blood-storage-in-silico), a genome-scale metabolic model of an organism or community that the file does not name. It holds 6 reactions and 6 genes.

reaction | equation | compartment | EC | gene rule | PMID
HISTANMT: S-Adenosyl-L-methionine:histamine N-methyltransferase | S-Adenosyl-L-methionine + L-histamine => S-Adenosyl-L-homocysteine + H+ + N-methylhistamine | cytosol | 2.1.1.8 | HNMT | -
MHISOR: N-methylhistamine:oxygen oxidoreductase (deaminating) | H2O + N-methylhistamine + O2 => Methylimidazole-acetaldehyde + H2O2 + Ammonium | cytosol | 1.4.3.4 | - | -
MACOXO: 3-methylimidazole acetaldehyde:NAD + oxidoreductase | Methylimidazole-acetaldehyde + H2O + NAD+ => Methylimidazoleacetate + 2 H+ + NADH | cytosol | 1.2.1.5 | AL3B1 [ALDH3B1] or AL3A1 [ALDH3A1] or AL3A2 [ALDH3A2] | -
HISD: Histidine ammonia-lyase | histidine => Ammonium + trans-urocanate | cytosol | 4.3.1.3 | HUTH [HAL] | -
IMACTD: Imidazole acetaldehyde:NAD + oxidoreductase | H2O + Imidazole-4-acetaldehyde + NAD+ => 2 H+ + Imidazole-4-acetate + NADH | cytosol | 1.2.1.3 | AL3A2 [ALDH3A2] or AL9A1 [ALDH9A1] or AL3A2 [ALDH3A2] | -
IM4ACte: Transport of imidazole-4-acetate | Imidazole-4-acetate [cytosol] <=> Imidazole-4-acetate [extracellular space] | several | - | - | -